el1_transposed_filled_constrained (YahyaFarooqi/AntiGEM): Histidine metabolism
Organism: Bacillus subtilis subsp. subtilis str. 168
6 reactions and 6 genes.
The model file names no subsystems; reactions are grouped by the subsystem or pathway that their identifiers have in BiGG, VMH, KEGG or MetaCyc, so a group may be only a fragment of its pathway.

- H2O + L-Histidinol phosphate -> L-Histidinol + Phosphate in the cytosol. Histidinol-phosphatase (EC 3.1.3.15), encoded by hisK [BSU29620].
- H2O + L-Histidinol + 2 NAD+ -> 3 H+ + L-Histidine + 2 NADH in the cytosol. Histidinol dehydrogenase (EC 1.1.1.23), encoded by hisD [BSU34910].
- 1-(5-Phosphoribosyl)-5-[(5-phosphoribosylamino)methylideneamino]imidazole-4-carboxamide <-> 5-[(5-phospho-1-deoxyribulos-1-ylamino)methylideneamino]-1-(5-phosphoribosyl)imidazole-4-carboxamide in the cytosol. 1-(5-phosphoribosyl)-5-[(5-phosphoribosylamino)methylideneamino)imidazole-4-carboxamide isomerase (EC 5.3.1.16), encoded by hisA [BSU34880].
- ATP + Alpha-D-Ribose 5-phosphate <-> AMP + H+ + 5-Phospho-alpha-D-ribose 1-diphosphate in the cytosol. Phosphoribosylpyrophosphate synthetase (EC 2.7.6.1), encoded by prs [BSU00510].
- ATP + 5-Phospho-alpha-D-ribose 1-diphosphate <-> Diphosphate + 1-(5-Phosphoribosyl)-ATP in the cytosol. ATP phosphoribosyltransferase (EC 2.4.2.17), encoded by hisG [BSU34920].
- H2O + 1-(5-Phosphoribosyl)-ATP -> H+ + Diphosphate + 1-(5-Phosphoribosyl)-AMP in the cytosol. Phosphoribosyl-ATP pyrophosphatase (EC 3.6.1.31), encoded by hisIE [BSU34860].

Genes: hisG, hisD, hisK, hisIE, hisA, prs